Phenylalanine metabolism in Enterococcus faecium 7330381 1
Subsystem of AGORA2 Enterococcus faecium 7330381 1, a genome-scale metabolic model of Enterococcus faecium 7330381 1, version 2.01. It holds 11 reactions and 14 genes.

- D-Erythrose 4-phosphate + Water + Phosphoenolpyruvate → 2-Dehydro-3-deoxy-D-arabino-heptonate 7-phosphate + hydrogenphosphate in the cytosol. 3-deoxy-D-arabino-heptulosonate 7-phosphate synthetase (EC 4.1.2.15), encoded by SE5_RS13940 and unknown genes.
- 2-Dehydro-3-deoxy-D-arabino-heptonate 7-phosphate → 3-Dehydroquinate + hydrogenphosphate in the cytosol. 3-dehydroquinate synthase (EC 4.2.3.4), encoded by SE5_RS13935.
- 3-Dehydroquinate → 3-Dehydroshikimate + Water in the cytosol. 3-dehydroquinate dehydratase, irreversible (EC 4.2.1.10), encoded by SE5_RS14615.
- 3-Dehydroshikimate + proton + Nicotinamide adenine dinucleotide phosphate - reduced ⇌ Nicotinamide adenine dinucleotide phosphate + Shikimate in the cytosol. shikimate dehydrogenase (EC 1.1.1.25), encoded by SE5_RS12880.
- ATP + Shikimate → ADP + proton + Shikimate 5-phosphate in the cytosol. shikimate kinase (EC 2.7.1.71), encoded by 1157419.3.2209_1.peg.
- Phosphoenolpyruvate + Shikimate 5-phosphate ⇌ 5-O-(1-Carboxyvinyl)-3-phosphoshikimate + hydrogenphosphate in the cytosol. 3-phosphoshikimate 1-carboxyvinyltransferase (EC 2.5.1.19), encoded by 1157419.3.2210_6.peg.
- 5-O-(1-Carboxyvinyl)-3-phosphoshikimate → chorismate + hydrogenphosphate in the cytosol. chorismate synthase (EC 4.2.3.5), encoded by 1157419.3.2212_9.peg.
- chorismate → Prephenate in the cytosol. chorismate mutase (EC 5.4.99.5), encoded by 1157419.3.452_10.peg.
- L-Arogenate + Oxaloacetate ⇌ L-aspartate + Prephenate in the cytosol. L-arogenate:2-oxoglutarate aminotransferase (EC 2.6.1.57), encoded by 1157419.3.1086_21.peg or 1157419.3.3_21.peg or 1157419.3.681_18.peg or 1157419.3.747_21.peg or 1157419.3.945_21.peg.
- proton + Prephenate → Carbon dioxide + Water + keto-phenylpyruvate in the cytosol. prephenate dehydratase (EC 4.2.1.51), encoded by 1157419.3.2208_13.peg.
- 2-Oxoglutarate + L-phenylalanine ⇌ L-glutamate + keto-phenylpyruvate in the cytosol. Phenylalanine Transaminase (EC 2.6.1.1, 2.6.1.42, 2.6.1.5, 2.6.1.57, 2.6.1.58, 2.6.1.9), encoded by 1157419.3.1086_21.peg or 1157419.3.3_21.peg or 1157419.3.681_18.peg or 1157419.3.747_21.peg or 1157419.3.945_21.peg.